Glycine, serine and threonine metabolism in Homo sapiens
Subsystem of Context-specific HBEC model from Recon3D via FASTCORE (MSBIDynamics/HMPV-Host-VBOF), a genome-scale metabolic model of Homo sapiens. It holds 3 reactions and 3 genes.
The model file names no subsystems; reactions are grouped by the subsystem or pathway that their identifiers have in BiGG, VMH, KEGG or MetaCyc, so a group may be only a fragment of its pathway.

reaction | equation | compartment | EC | gene rule | PMID
Glycine hydroxymethyltransferase  reversible  mitochondrial | L-Serine + 5,6,7,8-Tetrahydrofolate ⇌ Glycine + H2O + 5,10-Methylenetetrahydrofolate | mitochondria | 2.1.2.1 | SHMT2 or SHMT1 | -
Glycine C-acetyltransferase | Acetyl-CoA + Glycine ⇌ L-2-Amino-3-oxobutanoate + CoA | mitochondria | 2.3.1.29, 2.3.1.37 | GCAT | -
L-2-amino-3-oxobutanoate decarboxylation, mitochondrial  (spontaneous) | L-2-Amino-3-oxobutanoate + H+ → Aminoacetone + CO2 | mitochondria | 1.1.1.381 | - | -

Genes: SHMT2, SHMT1, GCAT